One subsystem of AGORA2 Streptococcus pneumoniae 459 5, a genome-scale metabolic model of Streptococcus pneumoniae 459 5, version 2.01: 5 reactions and 5 genes.

reaction | equation | compartment | EC | gene rule | PMID
Hydroxymethylglutaryl CoA synthase | CoA + H+ + Hydroxymethylglutaryl-CoA <=> Acetoacetyl-CoA + Acetyl-CoA + H2O | cytosol | 2.3.3.10 | CGSSP4595_RS11410 | -
Mevalonate Kinase (ATP) Cytosol | ATP + (R)-mevalonate => (R)-5-phosphonatomevalonate(3-) + ADP + H+ | cytosol | - | CGSSP4595_RS04855 | -
Phosphomevalonate Kinase, Cytosol | (R)-5-phosphonatomevalonate(3-) + ATP => (R)-5-Diphosphomevalonate + ADP | cytosol | - | CGSSP4595_RS04865 | -
Diphosphomevalonate Decarboxylase, Cytosol | (R)-5-Diphosphomevalonate + ATP => ADP + CO2 + Isopentenyl diphosphate + phosphate | cytosol | - | CGSSP4595_RS04860 | -
Isopentenyl-Diphosphate D-Isomerase | Isopentenyl diphosphate <=> Dimethylallyl diphosphate | cytosol | 5.3.3.2 | CGSSP4595_RS04870 | -

Subsystem: Squalene and cholesterol synthesis